Pathway: Pentose phosphate pathway - Erythrobacter sp. SDW2
KEGG pathway erys00030
Organism: Erythrobacter sp. SDW2 (Prokaryotes > Bacteria > Alphaproteobacteria > Erythrobacter)
Projected from a reference pathway through KEGG orthologs, so not all of it need apply to this organism.
Only part of this genome's gene assignments is listed here.
Class: Metabolism > Carbohydrate metabolism

## Pentose phosphate pathway, non-oxidative phase, fructose-6P => ribose-5P (module M00007, complete in this genome)
1) D-Fructose 6-phosphate + D-Glyceraldehyde 3-phosphate <=> D-Erythrose 4-phosphate + D-Xylulose 5-phosphate (R01067, EC 2.2.1.1). Catalysed by transketolase: tkt (LY632_09550).
2) D-Erythrose 4-phosphate + D-Fructose 6-phosphate <=> Sedoheptulose 7-phosphate + D-Glyceraldehyde 3-phosphate. Sedoheptulose 7-phosphate + D-Glyceraldehyde 3-phosphate <=> D-Erythrose 4-phosphate + D-Fructose 6-phosphate (R08575, EC 2.2.1.2). Catalysed by transaldolase: fsa (LY632_06095).
3) Sedoheptulose 7-phosphate + D-Glyceraldehyde 3-phosphate <=> D-Ribose 5-phosphate + D-Xylulose 5-phosphate (R01641, EC 2.2.1.1). Catalysed by transketolase: tkt.
4) D-Xylulose 5-phosphate <=> D-Ribulose 5-phosphate. D-Ribulose 5-phosphate <=> D-Xylulose 5-phosphate (R01529, EC 5.1.3.1). Catalysed by ribulose-phosphate 3-epimerase: rpe (LY632_02175).
5) D-Ribulose 5-phosphate <=> D-Ribose 5-phosphate. D-Ribose 5-phosphate <=> D-Ribulose 5-phosphate (R01056, EC 5.3.1.6). Catalysed by ribose 5-phosphate isomerase B: rpiB (LY632_09105).

## Entner-Doudoroff pathway, glucose-6P => glyceraldehyde-3P + pyruvate (module M00008, complete in this genome)
1) beta-D-Glucose 6-phosphate => D-Glucono-1,5-lactone 6-phosphate. beta-D-Glucose 6-phosphate + NADP+ <=> D-Glucono-1,5-lactone 6-phosphate + NADPH + H+ (R02736, EC 1.1.1.363, 1.1.1.49). Catalysed by glucose-6-phosphate 1-dehydrogenase: zwf (LY632_13285).
2) D-Glucono-1,5-lactone 6-phosphate => 6-Phospho-D-gluconate. Reaction R02035.
3) 6-Phospho-D-gluconate => 2-Dehydro-3-deoxy-6-phospho-D-gluconate. 6-Phospho-D-gluconate <=> 2-Dehydro-3-deoxy-6-phospho-D-gluconate + H2O (R02036, EC 4.2.1.12). Catalysed by phosphogluconate dehydratase: edd (LY632_13290).
4) 2-Dehydro-3-deoxy-6-phospho-D-gluconate <=> D-Glyceraldehyde 3-phosphate + Pyruvate (R05605, EC 4.1.2.14). Catalysed by 2-dehydro-3-deoxyphosphogluconate aldolase / (4S)-4-hydroxy-2-oxoglutarate aldolase: eda (LY632_13300).

## Pentose phosphate pathway (Pentose phosphate cycle) (module M00004, partly present)
1) beta-D-Glucose 6-phosphate => D-Glucono-1,5-lactone 6-phosphate. Reaction R02736 (zwf), as in step 1 of module M00008. Alternatively: beta-D-Glucose 6-phosphate + NAD+ <=> D-Glucono-1,5-lactone 6-phosphate + NADH + H+ (R10907, EC 1.1.1.363). Catalysed by glucose-6-phosphate 1-dehydrogenase: zwf.
2) D-Glucono-1,5-lactone 6-phosphate => 6-Phospho-D-gluconate. Reaction R02035.
3) 6-Phospho-D-gluconate => D-Ribulose 5-phosphate. Reaction R01528 or R10221.
4) D-Ribulose 5-phosphate <=> D-Xylulose 5-phosphate. Reaction R01529 (rpe), as in step 4 of module M00007.
5) From the product of step 3: D-Ribulose 5-phosphate <=> D-Ribose 5-phosphate. Reaction R01056 (rpiB), as in step 5 of module M00007.
6) D-Ribose 5-phosphate + D-Xylulose 5-phosphate <=> Sedoheptulose 7-phosphate + D-Glyceraldehyde 3-phosphate. Reaction R01641 (tkt), as in step 3 of module M00007.
7) Sedoheptulose 7-phosphate + D-Glyceraldehyde 3-phosphate <=> D-Erythrose 4-phosphate + D-Fructose 6-phosphate. Reaction R08575 (fsa), as in step 2 of module M00007.
8) D-Erythrose 4-phosphate + D-Xylulose 5-phosphate <=> D-Fructose 6-phosphate + D-Glyceraldehyde 3-phosphate. Reaction R01067 (tkt), as in step 1 of module M00007.
9) D-Fructose 6-phosphate <=> alpha-D-Glucose 6-phosphate. alpha-D-Glucose 6-phosphate <=> D-Fructose 6-phosphate (R13199, EC 5.3.1.9). Catalysed by glucose-6-phosphate isomerase: pgi (LY632_09930).
10) alpha-D-Glucose 6-phosphate <=> beta-D-Glucose 6-phosphate (R02739, EC 5.3.1.9). Catalysed by glucose-6-phosphate isomerase: pgi.

## Further reactions
- D-Fructose 1,6-bisphosphate <=> D-Glyceraldehyde 3-phosphate. D-Fructose 1,6-bisphosphate <=> Glycerone phosphate + D-Glyceraldehyde 3-phosphate (R01068, EC 4.1.2.13). Catalysed by fructose-bisphosphate aldolase, class I: LY632_09525.
- D-Fructose 1,6-bisphosphate => D-Fructose 6-phosphate. D-Fructose 1,6-bisphosphate + H2O <=> D-Fructose 6-phosphate + Orthophosphate (R00762, EC 3.1.3.11). Catalysed by fructose-1,6-bisphosphatase II / sedoheptulose-1,7-bisphosphatase: glpX (LY632_03365).
- alpha-D-Glucose 6-phosphate <=> beta-D-Fructose 6-phosphate (R02740, EC 5.3.1.9). Catalysed by glucose-6-phosphate isomerase: pgi.

## Modules complete in this genome
- Pentose phosphate pathway, non-oxidative phase, fructose-6P => ribose-5P (M00007)
- Entner-Doudoroff pathway, glucose-6P => glyceraldehyde-3P + pyruvate (M00008)
